CDP-diacylglycerol biosynthesis III in an organism that the file does not name
Subsystem of halo_metacycmodel_100 (Halo-GEM), a genome-scale metabolic model of an organism that the file does not name. It holds 3 reactions and 3 genes.

reaction | equation | compartment | EC | gene rule | PMID
GLYC3PDEHYDROGBIOSYN-RXN: glycerol-3-phosphate dehydrogenase | glycerone phosphate + NADH-P-OR-NOP + H+ => sn-glycerol 3-phosphate + NAD(P)+ | system | 1.1.1.94 | TD01GL002360 | -
CDPDIGLYSYN-RXN: phosphatidate cytidylyltransferase;CTP:phosphatidate cytidyltransferase;CDP-diacylglycerol synthase | CTP + 1-acyl-2-hexadecenoyl-sn-glycero-3-phosphate + H+ => CDP-DAG + diphosphate | system | 2.7.7.41 | TD01GL000528 | -
RXN-9590: phosphate acyltransferase | Acyl-[acyl-carrier protein] + phosphate <=> Acyl carrier protein + Acyl-Phosphates | system | - | TD01GL002269 | -